NAD Metabolism in Methanosarcina acetivorans C2A
Subsystem of Published model iMB745, a genome-scale metabolic model of Methanosarcina acetivorans C2A. It holds 4 reactions and 4 genes.
The model file names no subsystems; reactions are grouped by the subsystem or pathway that their identifiers have in BiGG, VMH, KEGG or MetaCyc, so a group may be only a fragment of its pathway.

- dnad + h2o -> amp + 2 h + nicrnt in the cytoplasm. Deamino-NAD+ nucleotidohydrolase (EC 3.6.1.22, 3.6.1.9), encoded by nudC [MA1439].
- h2o + nicrnt <-> nicrns + pi in the cytoplasm. 5'-nucleotidase (EC 3.1.3.-, 3.1.3.5), encoded by surE [MA0104].
- atp + dnad + gln-L + h2o -> amp + glu-L + h + nad + ppi in the cytoplasm. Nicotinate-mononucleotide adenylyltransferase (EC 6.3.5.1), encoded by nadE [MA1030] or MA_RS18420 [MA3526] or nadE [MA3715].
- h2o + nmn -> pi + rnam in the cytoplasm. Nicotinamide ribonucleotide phosphohydrolase (EC 3.1.3.-, 3.1.3.5), encoded by surE [MA0104].

Genes: nudC, nadE, MA_RS18420, surE